Protein export - Oceanimonas sp. AH20CE76
KEGG pathway ocj03060
Organism: Oceanimonas sp. AH20CE76 (Prokaryotes > Bacteria > other Gammaproteobacteria > Oceanimonas)
Genes are placed on KEGG's reference pathway by orthology. The organism may not use every step.
Only part of this genome's gene assignments is listed here.
Class: Genetic Information Processing > Folding, sorting and degradation

Genes:
  secE (N2M06_14810): preprotein translocase subunit SecE [K03073]
  secF (N2M06_11305): preprotein translocase subunit SecF [K03074]
  secG (N2M06_10540): preprotein translocase subunit SecG [K03075]
  secY (N2M06_01650): preprotein translocase subunit SecY [K03076]
  lspA (N2M06_13325): signal peptidase II [K03101; EC 3.4.23.36]
  ftsY (N2M06_15375): fused signal recognition particle receptor [K03110]
  tatA (N2M06_01730): sec-independent protein translocase protein TatA [K03116]
  tatB (N2M06_01735): sec-independent protein translocase protein TatB [K03117]
  tatC (N2M06_01740): sec-independent protein translocase protein TatC [K03118]
  yajC (N2M06_11315): preprotein translocase subunit YajC [K03210]
  yidC (N2M06_00040): YidC/Oxa1 family membrane protein insertase [K03217]
